Citric Acid Cycle in an organism or community that the file does not name
Subsystem of iSMUL-20150609-smul33 (euba/BacArena), a genome-scale metabolic model of an organism or community that the file does not name. It holds 6 reactions and 12 genes.

1. malate dehydrogenase EC-1.1.1.37, EC 1.1.1.299
   NAD+ + (S)-malate ⇌ H+ + NADH + oxaloacetate  (cytosol)
   Genes: SMUL_0065 or SMUL_1443

2. citrate synthase [|EC-2.3.3.a|, EC-2.3.3.1], EC 2.3.3.16, 2.3.3.3
   oxaloacetate + H2O + acetyl-CoA → citrate + H+ + CoA  (cytosol)
   Genes: SMUL_3197

3. citrate dehydratase None
   citrate ⇌ H2O + cis-aconitate  (cytosol)
   Genes: SMUL_1600

4. citrate (pro-3S)-lyase EC-4.1.3.6
   citrate → oxaloacetate + acetate  (cytosol)
   Genes: SMUL_2346 and SMUL_2347 and SMUL_2348

5. fumarate hydratase EC-4.2.1.2
   (S)-malate ⇌ H2O + fumarate  (cytosol)
   Genes: SMUL_1459 or (SMUL_1679 and SMUL_1680)

6. Succinate-CoA ligase (ADP-forming) EC-6.2.1.5
   ATP + succinate + CoA ⇌ ADP + succinyl-CoA + phosphate  (cytosol)
   Genes: SMUL_1450 and SMUL_1451